Glycolysis / Gluconeogenesis in an organism or community that the file does not name
Subsystem of S32_minglc_871_04-11-2021 (andreas-wagner-uzh/community-assembly-2022), a genome-scale metabolic model of an organism or community that the file does not name. It holds 7 reactions.
The model file names no subsystems; reactions are grouped by the subsystem or pathway that their identifiers have in BiGG, VMH, KEGG or MetaCyc, so a group may be only a fragment of its pathway.

- H2O + 1,6-di-O-phosphonato-beta-D-fructofuranose => Phosphate + 6-O-phosphonato-beta-D-fructofuranose in the cytosol. D-fructose 1,6-diphosphatase, no gene assigned.
- beta-D-Glucose 6-phosphate <=> 6-O-phosphonato-beta-D-fructofuranose in the cytosol. beta-D-Glucose 6-phosphate ketol-isomerase, no gene assigned.
- Oxaloacetate + ITP => CO2 + Phosphoenolpyruvate + IDP in the cytosol. ITP:oxaloacetate carboxy-lyase (transphosphorylating), no gene assigned.
- 6-O-phosphonato-alpha-D-glucopyranose <=> beta-D-Glucose 6-phosphate in the cytosol. alpha-D-Glucose 6-phosphate ketol-isomerase, no gene assigned.
- H2O + 6-O-phosphonato-alpha-D-glucopyranose => Phosphate + ALPHA-D-GLUCOSE in the cytosol. alpha-D-Glucose 6-phosphate phosphohydrolase, no gene assigned.
- Pyruvate + TPP => CO2 + 2-Hydroxyethyl-ThPP in the cytosol. pyruvate:thiamin diphosphate acetaldehydetransferase, no gene assigned.
- Glyceraldehyde3-phosphate <=> Glycerone-phosphate in the cytosol. D-Glyceraldehyde-3-phosphate ketol-isomerase, no gene assigned.